Phycisphaera-mikurensis (paromita98/RECONSTRUCTION-OF-GENOME-SCALE-METABOLIC-MODEL): gondoate biosynthesis (anaerobic)
Organism: Phycisphaera mikurensis
57 reactions and 5 genes.

1. Dodecanoyl-[acyl-carrier protein]:malonyl-CoA C-acyltransferase(decarboxylating, oxoacyl- and enoyl-reducing) (rxn05324_c0), EC 1.3.1.9
   H+ + NADH + (2E)-Dodecenoyl-[acp] → NAD + Dodecanoyl-ACP  (cytosol)
   Genes: NC_017080_1_2467609_2466803

2. dodecanoyl-[acyl-carrier-protein]:malonyl-[acyl-carrier-protein] C-acyltransferase (decarboxylating) (rxn05345_c0), EC 2.3.1.179, 2.3.1.41
   H+ + Dodecanoyl-ACP + Malonyl-acyl-carrierprotein- → CO2 + 3-oxotetradecanoyl-acp + ACP  (cytosol)
   Genes: NC_017080_1_2032234_2031251 or NC_017080_1_2698857_2697613 or NC_017080_1_347468_346191

3. (3R)-3-Hydroxytetradecanoyl-[acyl-carrier-protein]:NADP+ oxidoreductase (rxn05342_c0), EC 1.1.1.100
   NADP + HMA ⇌ H+ + NADPH + 3-oxotetradecanoyl-acp  (cytosol)
   Genes: NC_017080_1_2700291_2699545

4. (3R)-3-Hydroxybutanoyl-[acyl-carrier-protein] hydro-lyase (rxn05329_c0), EC 4.2.1.59, 4.2.1.58, 4.2.1.60, 4.2.1.61
   (R)-3-Hydroxybutanoyl-[acyl-carrier protein] → H2O + But-2-enoyl-[acyl-carrier protein]  (cytosol)

5. Butyryl-[acyl-carrier protein]:malonyl-CoA C-acyltransferase(decarboxylating, oxoacyl- and enoyl-reducing) (rxn05322_c0), EC 1.3.1.9
   H+ + NADH + But-2-enoyl-[acyl-carrier protein] → NAD + Butyryl-ACP  (cytosol)
   Genes: NC_017080_1_2467609_2466803

6. butyryl-[acyl-carrier protein]:malonyl-[acyl-carrier-protein] C-acyltransferase (decarboxylating) (rxn05346_c0), EC 2.3.1.179, 2.3.1.41
   H+ + Butyryl-ACP + Malonyl-acyl-carrierprotein- → CO2 + 3-Oxohexanoyl-[acp] + ACP  (cytosol)
   Genes: NC_017080_1_2032234_2031251 or NC_017080_1_2698857_2697613 or NC_017080_1_347468_346191

7. (3R)-3-Hydroxyhexanoyl-[acyl-carrier-protein]:NADP+ oxidoreductase (rxn05337_c0), EC 1.1.1.100
   NADP + D-3-Hydroxyhexanoyl-[acp] ⇌ H+ + NADPH + 3-Oxohexanoyl-[acp]  (cytosol)
   Genes: NC_017080_1_2700291_2699545

8. 3-hydroxyacyl-[acyl-carrier-protein] dehydratase (n-C4:0) (rxn07981_c0), EC 4.2.1.59, 4.2.1.58, 4.2.1.60, 4.2.1.61
   (R)-3-Hydroxyacyl-[acyl-carrier protein] ⇌ H2O + But-2-enoyl-[acyl-carrier protein]  (cytosol)

9. (3R)-3-Hydroxybutanoyl-[acyl-carrier-protein] hydro-lyase (rxn05330_c0), EC 2.3.1.86
   D-3-Hydroxyhexanoyl-[acp] ⇌ H2O + (2E)-Hexenoyl-[acp]  (cytosol)

10. Hexanoyl-[acyl-carrier protein]:malonyl-CoA C-acyltransferase(decarboxylating, oxoacyl- and enoyl-reducing) (rxn05326_c0), EC 1.3.1.9
   H+ + NADH + (2E)-Hexenoyl-[acp] → NAD + Hexanoyl-ACP  (cytosol)
   Genes: NC_017080_1_2467609_2466803

11. hexanoyl-[acyl-carrier protein]:malonyl-[acyl-carrier-protein] C-acyltransferase (decarboxylating) (rxn05350_c0), EC 2.3.1.179, 2.3.1.41
   H+ + Hexanoyl-ACP + Malonyl-acyl-carrierprotein- → CO2 + 3-oxooctanoyl-acp + ACP  (cytosol)
   Genes: NC_017080_1_2032234_2031251 or NC_017080_1_2698857_2697613 or NC_017080_1_347468_346191

12. (3R)-3-Hydroxyoctanoyl-[acyl-carrier-protein]:NADP+ oxidoreductase (rxn05341_c0), EC 1.1.1.100
   NADP + (R)-3-Hydroxyoctanoyl-[acyl-carrier protein] ⇌ H+ + NADPH + 3-oxooctanoyl-acp  (cytosol)
   Genes: NC_017080_1_2700291_2699545

13. (3R)-3-Hydroxypalmitoyl-[acyl-carrier-protein] hydro-lyase (rxn05332_c0), EC 2.3.1.86
   R-3-hydroxypalmitoyl-acyl-carrierprotein- ⇌ H2O + (2E)-Hexadecenoyl-[acp]  (cytosol)

14. Hexadecanoyl-[acyl-carrier protein]:malonyl-CoA C-acyltransferase(decarboxylating, oxoacyl- and enoyl-reducing) (rxn05328_c0), EC 1.3.1.9
   H+ + NADH + (2E)-Hexadecenoyl-[acp] → NAD + hexadecanoyl-acp  (cytosol)
   Genes: NC_017080_1_2467609_2466803

15. trans hexadecenoyl-[acp] reductase (rxn08392_c0), EC 1.3.1.9
   H+ + NADH + (2E)-Hexadecenoyl-[acp] → NAD + Palmitoyl-ACP  (cytosol)
   Genes: NC_017080_1_2467609_2466803

16. 3-oxoacyl-[acyl-carrier-protein] synthase (n-C18:0) (rxn08001_c0), EC 2.3.1.179, 2.3.1.41
   H+ + Malonyl-acyl-carrierprotein- + Palmitoyl-ACP → CO2 + ACP + 3-Oxooctadecanoyl-[acyl-carrier protein]  (cytosol)
   Genes: NC_017080_1_2698857_2697613 or NC_017080_1_347468_346191

17. 3-oxoacyl-[acyl-carrier-protein] reductase (n-C18:0) (rxn07992_c0), EC 1.1.1.100
   H+ + NADPH + 3-Oxooctadecanoyl-[acyl-carrier protein] ⇌ NADP + R-3-Hydroxyoctadecanoyl-acyl-carrierprotein-  (cytosol)
   Genes: NC_017080_1_2700291_2699545

18. 3-hydroxyacyl-[acyl-carrier-protein] dehydratase (n-C18:0) (rxn07979_c0), EC 4.2.1.59, 4.2.1.58, 4.2.1.60, 4.2.1.61
   R-3-Hydroxyoctadecanoyl-acyl-carrierprotein- → H2O + trans-octadec-2-enoyl-[acyl-carrier protein]  (cytosol)

19. (3R)-3-Hydroxybutanoyl-[acyl-carrier-protein] hydro-lyase (rxn05334_c0), EC 2.3.1.86
   (R)-3-Hydroxyoctanoyl-[acyl-carrier protein] → H2O + (2E)-Octenoyl-[acp]  (cytosol)

20. Octanoyl-[acyl-carrier protein]:malonyl-CoA C-acyltransferase(decarboxylating, oxoacyl- and enoyl-reducing) (rxn05325_c0), EC 1.3.1.9
   H+ + NADH + (2E)-Octenoyl-[acp] → NAD + Octanoyl-ACP  (cytosol)
   Genes: NC_017080_1_2467609_2466803

21. Octanoyl-[acyl-carrier protein]:malonyl-[acyl-carrier-protein] C-acyltransferase (decarboxylating) (rxn05343_c0), EC 2.3.1.179, 2.3.1.41
   H+ + Octanoyl-ACP + Malonyl-acyl-carrierprotein- → CO2 + 3-oxodecanoyl-acp + ACP  (cytosol)
   Genes: NC_017080_1_2032234_2031251 or NC_017080_1_2698857_2697613 or NC_017080_1_347468_346191

22. (3R)-3-Hydroxydecanoyl-[acyl-carrier-protein]:NADP+ oxidoreductase (rxn05338_c0), EC 1.1.1.100
   H+ + NADPH + 3-oxodecanoyl-acp → NADP + (R)-3-Hydroxydecanoyl-[acyl-carrier protein]  (cytosol)
   Genes: NC_017080_1_2700291_2699545

23. (3R)-3-Hydroxybutanoyl-[acyl-carrier-protein] hydro-lyase (rxn05333_c0), EC 2.3.1.86
   (R)-3-Hydroxydecanoyl-[acyl-carrier protein] ⇌ H2O + (2E)-Decenoyl-[acp]  (cytosol)

24. Decanoyl-[acyl-carrier protein]:malonyl-CoA C-acyltransferase(decarboxylating, oxoacyl- and enoyl-reducing) (rxn05327_c0), EC 1.3.1.9
   H+ + NADH + (2E)-Decenoyl-[acp] → NAD + Decanoyl-ACP  (cytosol)
   Genes: NC_017080_1_2467609_2466803

25. Decanoyl-[acyl-carrier protein]:malonyl-[acyl-carrier-protein] C-acyltransferase (decarboxylating) (rxn05348_c0), EC 2.3.1.179, 2.3.1.41
   H+ + Decanoyl-ACP + Malonyl-acyl-carrierprotein- → CO2 + 3-oxododecanoyl-acp + ACP  (cytosol)
   Genes: NC_017080_1_2032234_2031251 or NC_017080_1_2698857_2697613 or NC_017080_1_347468_346191

26. (3R)-3-Hydroxydodecanoyl-[acyl-carrier-protein]:NADP+ oxidoreductase (rxn05340_c0), EC 1.1.1.100
   NADP + D-3-Hydroxydodecanoyl-[acp] ⇌ H+ + NADPH + 3-oxododecanoyl-acp  (cytosol)
   Genes: NC_017080_1_2700291_2699545

27. (3R)-3-Hydroxypalmitoyl-[acyl-carrier-protein] hydro-lyase (rxn05335_c0), EC 2.3.1.86
   HMA ⇌ H2O + (2E)-Tetradecenoyl-[acp]  (cytosol)

28. Tetradecanoyl-[acyl-carrier protein]:malonyl-CoA C-acyltransferase(decarboxylating, oxoacyl- and enoyl-reducing) (rxn05323_c0), EC 1.3.1.9
   H+ + NADH + (2E)-Tetradecenoyl-[acp] → NAD + Myristoyl-ACP  (cytosol)
   Genes: NC_017080_1_2467609_2466803

29. Tetradecanoyl-[acyl-carrier protein]:malonyl-[acyl-carrier-protein] C-acyltransferase (decarboxylating) (rxn05344_c0), EC 2.3.1.179, 2.3.1.41
   H+ + Myristoyl-ACP + Malonyl-acyl-carrierprotein- → CO2 + 3-oxohexadecanoyl-acp + ACP  (cytosol)
   Genes: NC_017080_1_2032234_2031251 or NC_017080_1_2698857_2697613 or NC_017080_1_347468_346191

30. (3R)-3-Hydroxypalmitoyl-[acyl-carrier-protein]:NADP+ oxidoreductase (rxn05336_c0), EC 1.1.1.100
   NADP + R-3-hydroxypalmitoyl-acyl-carrierprotein- ⇌ H+ + NADPH + 3-oxohexadecanoyl-acp  (cytosol)
   Genes: NC_017080_1_2700291_2699545

31. (3R)-3-Hydroxybutanoyl-[acyl-carrier protein]:NADP+ oxidoreductase (rxn05339_c0), EC 1.1.1.100
   NADP + (R)-3-Hydroxybutanoyl-[acyl-carrier protein] ⇌ H+ + NADPH + Acetoacetyl-ACP  (cytosol)
   Genes: NC_017080_1_2700291_2699545

32. acyl-[acyl-carrier-protein]:NAD+ oxidoreductase (rxn05994_c0), EC 1.3.1.9
   H+ + NADH + trans-2,3-Dehydroacyl-[acyl-carrier protein] → NAD + Acyl-[acyl-carrier protein]  (cytosol)
   Genes: NC_017080_1_2467609_2466803

33. (3R)-3-Hydroxypalmitoyl-[acyl-carrier protein] hydro-lyase (rxn06698_c0), EC 4.2.1.59, 4.2.1.58, 4.2.1.60, 4.2.1.61
   R-3-hydroxypalmitoyl-acyl-carrierprotein- ⇌ H2O + 2-Hexadecenoyl-[acyl-carrier protein]  (cytosol)

34. rxn07579 (rxn07579_c0), EC 1.3.1.9
   H+ + NADH + (2E)-Octadecenoyl-[acp] → NAD + Stearoyl-[acyl-carrier protein]  (cytosol)
   Genes: NC_017080_1_2467609_2466803

35. 3-oxoacyl-[acyl-carrier-protein] synthase (n-C12:1) (rxn07997_c0), EC 2.3.1.179, 2.3.1.41
   H+ + Malonyl-acyl-carrierprotein- + cis-dec-3-enoyl-[acyl-carrier protein] → CO2 + ACP + 3-oxo-cis-dodec-5-enoyl-[acyl-carrier protein]  (cytosol)
   Genes: NC_017080_1_2698857_2697613 or NC_017080_1_347468_346191

36. 3-oxoacyl-[acyl-carrier-protein] reductase (n-C12:1) (rxn07987_c0), EC 1.1.1.100
   H+ + NADPH + 3-oxo-cis-dodec-5-enoyl-[acyl-carrier protein] ⇌ NADP + (R)-3-hydroxy-cis-dodec-5-enoyl-[acyl-carrier protein]  (cytosol)
   Genes: NC_017080_1_2700291_2699545

37. 3-hydroxyacyl-[acyl-carrier-protein] dehydratase (n-C12:1) (rxn07976_c0), EC 4.2.1.59, 4.2.1.58, 4.2.1.60, 4.2.1.61
   (R)-3-hydroxy-cis-dodec-5-enoyl-[acyl-carrier protein] → H2O + trans-3-cis-5-dodecenoyl-[acyl-carrier protein]  (cytosol)

38. enoyl-[acyl-carrier-protein] reductase (NADH) (n-C12:1) (rxn08386_c0), EC 1.3.1.9
   H+ + NADH + trans-3-cis-5-dodecenoyl-[acyl-carrier protein] ⇌ NAD + cis-dodec-5-enoyl-[acyl-carrier protein]  (cytosol)
   Genes: NC_017080_1_2467609_2466803

39. 3-oxoacyl-[acyl-carrier-protein] synthase (n-C14:1) (rxn07998_c0), EC 2.3.1.179, 2.3.1.41
   H+ + Malonyl-acyl-carrierprotein- + cis-dodec-5-enoyl-[acyl-carrier protein] → CO2 + ACP + 3-oxo-cis-myristol-7-eoyl-[acyl-carrier protein]  (cytosol)
   Genes: NC_017080_1_2698857_2697613 or NC_017080_1_347468_346191

40. 3-oxoacyl-[acyl-carrier-protein] reductase (n-C14:1) (rxn07989_c0), EC 1.1.1.100
   H+ + NADPH + 3-oxo-cis-myristol-7-eoyl-[acyl-carrier protein] ⇌ NADP + (R)-3-hydroxy-cis-myristol-7-eoyl-[acyl-carrier protein]  (cytosol)
   Genes: NC_017080_1_2700291_2699545

41. 3-hydroxyacyl-[acyl-carrier-protein] dehydratase (n-C14:1) (rxn07977_c0), EC 4.2.1.59, 4.2.1.58, 4.2.1.60, 4.2.1.61
   (R)-3-hydroxy-cis-myristol-7-eoyl-[acyl-carrier protein] → H2O + trans-3-cis-7-myristoleoyl-[acyl-carrier protein]  (cytosol)

42. enoyl-[acyl-carrier-protein] reductase (NADH) (n-C14:1) (rxn08390_c0), EC 1.3.1.9
   H+ + NADH + trans-3-cis-7-myristoleoyl-[acyl-carrier protein] ⇌ NAD + Tetradecenoyl-ACP  (cytosol)
   Genes: NC_017080_1_2467609_2466803

43. 3-oxoacyl-[acyl-carrier-protein] synthase (n-C16:1) (rxn08000_c0), EC 2.3.1.179, 2.3.1.41
   H+ + Malonyl-acyl-carrierprotein- + Tetradecenoyl-ACP → CO2 + ACP + 3-oxo-cis-palm-9-eoyl-[acyl-carrier protein]  (cytosol)
   Genes: NC_017080_1_2698857_2697613 or NC_017080_1_347468_346191

44. 3-oxoacyl-[acyl-carrier-protein] reductase (n-C16:1) (rxn07991_c0), EC 1.1.1.100
   H+ + NADPH + 3-oxo-cis-palm-9-eoyl-[acyl-carrier protein] ⇌ NADP + (R)-3-hydroxy-cis-palm-9-eoyl-[acyl-carrier protein]  (cytosol)
   Genes: NC_017080_1_2700291_2699545

45. 3-hydroxyacyl-[acyl-carrier-protein] dehydratase (n-C16:1) (rxn07978_c0), EC 4.2.1.59, 4.2.1.58, 4.2.1.60, 4.2.1.61
   (R)-3-hydroxy-cis-palm-9-eoyl-[acyl-carrier protein] → H2O + trans-3-cis-9-palmitoleoyl-[acyl-carrier protein]  (cytosol)

46. enoyl-[acyl-carrier-protein] reductase (NADH) (n-C16:1) (rxn08394_c0), EC 1.3.1.9
   H+ + NADH + trans-3-cis-9-palmitoleoyl-[acyl-carrier protein] ⇌ NAD + Hexadecenoyl-ACP  (cytosol)
   Genes: NC_017080_1_2467609_2466803

47. 3-oxoacyl-[acyl-carrier-protein] synthase (n-C18:1) (rxn08002_c0), EC 2.3.1.179, 2.3.1.41
   H+ + Malonyl-acyl-carrierprotein- + Hexadecenoyl-ACP → CO2 + ACP + 3-oxo-cis-vacc-11-enoyl-[acyl-carrier protein]  (cytosol)
   Genes: NC_017080_1_2698857_2697613 or NC_017080_1_347468_346191

48. 3-oxoacyl-[acyl-carrier-protein] reductase (n-C18:1) (rxn07993_c0), EC 1.1.1.100
   H+ + NADPH + 3-oxo-cis-vacc-11-enoyl-[acyl-carrier protein] ⇌ NADP + (R)-3-hydroxy-cis-vacc-11-enoyl-[acyl-carrier protein]  (cytosol)
   Genes: NC_017080_1_2700291_2699545

49. 3-hydroxyacyl-[acyl-carrier-protein] dehydratase (n-C18:1) (rxn07980_c0), EC 4.2.1.59, 4.2.1.58, 4.2.1.60, 4.2.1.61
   (R)-3-hydroxy-cis-vacc-11-enoyl-[acyl-carrier protein] → H2O + trans-3-cis-11-vacceoyl-[acyl-carrier protein]  (cytosol)

50. enoyl-[acyl-carrier-protein] reductase (NADH) (n-C18:1) (rxn08398_c0), EC 1.3.1.9
   H+ + NADH + trans-3-cis-11-vacceoyl-[acyl-carrier protein] ⇌ NAD + Octadecenoyl-ACP  (cytosol)
   Genes: NC_017080_1_2467609_2466803

51. b-ketoacyl synthetase (Iso-C14:0) (rxn13667_c0), EC 2.3.1.179, 2.3.1.41
   12 H+ + 8 NADPH + 4 Malonyl-acyl-carrierprotein- + Iso-C6:0 ACP → 4 CO2 + 4 H2O + 8 NADP + 4 ACP + Iso-C14:0 ACP  (cytosol)
   Genes: NC_017080_1_2698857_2697613 or NC_017080_1_347468_346191

52. b-ketoacyl synthetase (Iso-C15:0) (rxn13668_c0), EC 2.3.1.179, 2.3.1.41
   12 H+ + 8 NADPH + 4 Malonyl-acyl-carrierprotein- + Iso-C7:0 ACP → 4 CO2 + 4 H2O + 8 NADP + 4 ACP + iso-C15:0 ACP  (cytosol)
   Genes: NC_017080_1_2698857_2697613 or NC_017080_1_347468_346191

53. b-ketoacyl synthetase (C15:0) (rxn13669_c0), EC 2.3.1.179, 2.3.1.41
   15 H+ + 10 NADPH + 5 Malonyl-acyl-carrierprotein- + Fatty Acid (n-C5:0 ACP) → 5 CO2 + 5 H2O + 10 NADP + 5 ACP + pentadecanoyl-ACP (n-C15:0ACP)  (cytosol)
   Genes: NC_017080_1_2698857_2697613 or NC_017080_1_347468_346191

54. b-ketoacyl synthetase (Iso-C16:0) (rxn13671_c0), EC 2.3.1.179, 2.3.1.41
   15 H+ + 10 NADPH + 5 Malonyl-acyl-carrierprotein- + Iso-C6:0 ACP → 5 CO2 + 5 H2O + 10 NADP + 5 ACP + Iso-C16:0 ACP  (cytosol)
   Genes: NC_017080_1_2698857_2697613 or NC_017080_1_347468_346191

55. b-ketoacyl synthetase (C17:0) (rxn13673_c0), EC 2.3.1.179, 2.3.1.41
   18 H+ + 12 NADPH + 6 Malonyl-acyl-carrierprotein- + Fatty Acid (n-C5:0 ACP) → 6 CO2 + 6 H2O + 12 NADP + 6 ACP + heptadecanoyl-ACP (n-C17:0ACP)  (cytosol)
   Genes: NC_017080_1_2698857_2697613 or NC_017080_1_347468_346191

56. MALONYL-ACPDECARBOX-RXN (rxn27984_c0), EC 2.3.1.179, 2.3.1.41
   H+ + Malonyl-acyl-carrierprotein- → CO2 + Acetyl-ACP  (cytosol)
   Genes: NC_017080_1_2698857_2697613 or NC_017080_1_347468_346191

57. Acyl-[acyl-carrier-protein]:malonyl-[acyl-carrier-protein] C-acyltransferase (decarboxylating) (rxn05347_c0), EC 2.3.1.179, 2.3.1.41
   H+ + Malonyl-acyl-carrierprotein- + Acetyl-ACP → CO2 + Acetoacetyl-ACP + ACP  (cytosol)
   Genes: NC_017080_1_2032234_2031251 or NC_017080_1_2698857_2697613 or NC_017080_1_347468_346191